AGORA2 Streptococcus oralis ATCC 35037: Vitamin B12 metabolism
Organism: Streptococcus oralis ATCC 35037
7 reactions and 1 gene.

1. adenosylcobyric acid synthase (glutamine-hydrolysing), EC 6.3.5.10
   Adenosyl cobyrinate diamide + 4 ATP + 4 L-glutamine + 4 Water -> adenosyl-cobyric acid + 4 ADP + 4 L-glutamate + 4 proton + 4 hydrogenphosphate  (cytosol)
   Genes: 655813.4.1132.peg
   MetaNetX MNXR81554

2. Cobinamide adenyltransferase, EC 2.5.1.17
   ATP + Cobinamide + proton <-> Adenosyl cobinamide + triphosphate(5-)  (cytosol)
   MetaNetX MNXR81868

3. Adenosyl cobinamide kinase, EC 2.7.1.156
   Adenosyl cobinamide + ATP -> Adenosyl cobinamide phosphate + ADP + proton  (cytosol)
   MetaNetX MNXR81559

4. Adenosyl cobinamide phosphate guanyltransferase, EC 2.7.1.156
   Adenosyl cobinamide phosphate + GTP + proton -> Adenosine-GDP-cobinamide + Diphosphate  (cytosol)
   MetaNetX MNXR356

5. Adenosylcobalamin 5-phosphate synthase, EC 3.1.3.73
   Adenosine-GDP-cobinamide + N1-(alpha-D-ribosyl)-5,6-dimethylbenzimidazole -> Adenosylcobalamin + GMP + proton  (cytosol)
   MetaNetX MNXR81563

6. Oxygen Independent coproporphyrinogen-III oxidase, EC 1.3.99.22
   2 S-Adenosyl-L-methionine + Coproporphyrinogen III -> 2 Carbon dioxide + 2 5-Deoxyadenosine + 2 L-methionine + Protoporphyrinogen IX  (cytosol)
   MetaNetX MNXR1273

7. alpha-ribazole 5-phosphate phosphatase, EC 3.1.3.-
   N1-(5-Phospho-alpha-D-ribosyl)-5,6-dimethylbenzimidazole + Water -> hydrogenphosphate + N1-(alpha-D-ribosyl)-5,6-dimethylbenzimidazole  (cytosol)
   MetaNetX MNXR4671